Organism: Homo sapiens
Category: Metabolic

Reactions and transport:
1. NADH + Dihydroxyacetone phosphate + Hydrogen Ion => NAD + Glycerol 3-phosphate; catalyst: Glycerol-3-phosphate dehydrogenase [NAD(+)], cytoplasmic (GPD1)
2. Stearoyl-CoA + Glycerol 3-phosphate => Coenzyme A + LPA(18:0/0:0); catalyst: Glycerol-3-phosphate acyltransferase 1, mitochondrial (GPAM)
3. Eicosapentaenoyl-CoA + LPA(18:0/0:0) => Coenzyme A + PA(18:0/20:5(5Z,8Z,11Z,14Z,17Z)); catalyst: 1-acyl-sn-glycerol-3-phosphate acyltransferase alpha (AGPAT1)
4. Water + PA(18:0/20:5(5Z,8Z,11Z,14Z,17Z)) => DG(18:0/20:5(5Z,8Z,11Z,14Z,17Z)/0:0) + Phosphate; catalyst: Phosphatidate phosphatase LPIN1 (LPIN1)
5. DG(18:0/20:5(5Z,8Z,11Z,14Z,17Z)/0:0) + Adrenoyl-CoA => Coenzyme A + TG(18:0/20:5(5Z,8Z,11Z,14Z,17Z)/22:4(7Z,10Z,13Z,16Z)); catalyst: Diacylglycerol O-acyltransferase 1 (DGAT1)

Linked pathways:
Glycolysis via Dihydroxyacetone phosphate

Proteins:
Glycerol-3-phosphate acyltransferase 1, mitochondrial (GPAM, Q9HCL2); Glycerol-3-phosphate dehydrogenase [NAD(+)], cytoplasmic (GPD1, P21695); 1-acyl-sn-glycerol-3-phosphate acyltransferase alpha (AGPAT1, Q99943); Diacylglycerol O-acyltransferase 1 (DGAT1, O75907); Phosphatidate phosphatase LPIN1 (LPIN1, Q14693)

Metabolites:
Adrenoyl-CoA; Coenzyme A; DG(18:0/20:5(5Z,8Z,11Z,14Z,17Z)/0:0); Dihydroxyacetone phosphate; Eicosapentaenoyl-CoA; Glycerol 3-phosphate; Hydrogen Ion; LPA(18:0/0:0); NAD; NADH; PA(18:0/20:5(5Z,8Z,11Z,14Z,17Z)); Phosphate; Stearoyl-CoA; TG(18:0/20:5(5Z,8Z,11Z,14Z,17Z)/22:4(7Z,10Z,13Z,16Z)); Water

Summary:
A triglyceride (TG, triacylglycerol, TAG, or triacylglyceride) is an ester derived from glycerol and three fatty acids. Triglycerides are the main constituents of body fat in humans and other animals, as well as vegetable fat. They are also present in the blood to enable the bidirectional transference of adipose fat and blood glucose from the liver, and are a major component of human skin oils. (Wikipedia) De novo biosynthesis of triglycerides is also known as the phosphatidic acid pathway, and it is mainly associated with the liver and adipose tissue. All membrane-localized enzymes are coloured dark green in the image. First, dihydroxyacetone phosphate (or glycerone phosphate) from glycolysis is used by the cytosolic enzyme glycerol-3-phosphate dehydrogenase [NAD(+)] to synthesize sn-glycerol 3-phosphate. Second, the mitochondrial outer membrane enzyme glycerol-3-phosphate acyltransferase esterifies an acyl-group to the sn-1 position of sn-glycerol 3-phosphate to form 1-acyl-sn-glycerol 3-phosphate (lysophosphatidic acid or LPA). The next three steps are localized to the endoplasmic reticulum membrane. The enzyme 1-acyl-sn-glycerol-3-phosphate acyltransferase converts LPA into phosphatidic acid (1,2-diacyl-sn-glycerol 3-phosphate) by esterifying an acyl-group to the sn-2 position of the glycerol backbone. Next, magnesium-dependent phosphatidate phosphatase catalyzes the conversion of phosphatidic acid into diacylglycerol. Last, the enzyme diacylglycerol O-acyltransferase synthesizes triacylglycerol from diacylglycerol and a fatty acyl-CoA.

References:
PMID 18238778, PMID 21873652, PMID 16214399, PMID 8944226, PMID 24549054, PMID 7772607, PMID 14702039, PMID 17974005

Pathway: De Novo Triacylglycerol Biosynthesis TG(18:0/20:5(5Z,8Z,11Z,14Z,17Z)/22:4(7Z,10Z,13Z,16Z)) (SMP0018807, PW019682)